A KEGG organism pathway
Organism: Heliangelus exortis (tourmaline sunangel)
Derived from the reference map by orthology, which does not show that the pathway is active here.
Only part of this genome's gene assignments is listed here. (part 2 of 4)

Reaction sequence 17 (genes listed for only part of it)
Step 2: S-Adenosyl-L-methionine <=> S-Adenosyl-L-homocysteine. Reaction R04858.
Step 3: S-Adenosyl-L-homocysteine <=> L-Homocysteine. Reaction R00192.
Step 4: L-Serine + L-Homocysteine <=> L-Cystathionine. L-Serine + L-Homocysteine <=> L-Cystathionine + H2O (R01290, EC 4.2.1.22). Catalysed by cystathionine beta-synthase: LOC139799796 (139799796), LOC139799830 (139799830).

Reaction sequence 18 (genes listed for only part of it)
Step 1: 1D-myo-Inositol 1,3,4-trisphosphate <=> 1D-myo-Inositol 1,3,4,6-tetrakisphosphate. ATP + 1D-myo-Inositol 1,3,4-trisphosphate <=> ADP + 1D-myo-Inositol 1,3,4,6-tetrakisphosphate (R03429, EC 2.7.1.159). Catalysed by inositol-1,3,4-trisphosphate 5/6-kinase / inositol-tetrakisphosphate 1-kinase: ITPK1 (139797006).
Step 2: 1D-myo-Inositol 1,3,4,6-tetrakisphosphate <=> 1D-myo-Inositol 1,3,4,5,6-pentakisphosphate. ATP + 1D-myo-Inositol 1,3,4,6-tetrakisphosphate <=> ADP + 1D-myo-Inositol 1,3,4,5,6-pentakisphosphate (R03478, EC 2.7.1.140). Catalysed by inositol-polyphosphate multikinase: IPMK (139798374).
Step 3: 1D-myo-Inositol 1,3,4,5,6-pentakisphosphate <=> Phytic acid. Reaction R05202.

Reaction sequence 19 (genes listed for only part of it)
Step 1: beta-D-Glucose 6-phosphate <=> D-Glucono-1,5-lactone 6-phosphate. Reaction R02736 or R10907.
Step 2: D-Glucono-1,5-lactone 6-phosphate <=> 6-Phospho-D-gluconate. Reaction R02035.
Step 3: 6-Phospho-D-gluconate <=> D-Ribulose 5-phosphate. 6-Phospho-D-gluconate + NADP+ <=> D-Ribulose 5-phosphate + CO2 + NADPH + H+ (R01528, EC 1.1.1.44). Catalysed by 6-phosphogluconate dehydrogenase: PGD (139806887). Alternatively: 6-Phospho-D-gluconate + NAD+ <=> D-Ribulose 5-phosphate + CO2 + NADH + H+ (R10221, EC 1.1.1.343). Catalysed by 6-phosphogluconate dehydrogenase: PGD.

Reaction sequence 20 (genes listed for only part of it)
Step 1: Triacylglycerol <=> 1,2-Diacyl-sn-glycerol. Triacylglycerol + H2O <=> 1,2-Diacyl-sn-glycerol + Fatty acid (R02250, EC 3.1.1.3). Catalysed by patatin-like phospholipase domain-containing protein 2: PNPLA2 (139804375); endothelial lipase: LOC139789301 (139789301), LOC139789725 (139789725).
Step 2: 1,2-Diacyl-sn-glycerol <=> 1-Acylglycerol. 1,2-Diacyl-sn-glycerol + H2O <=> 1-Acylglycerol + Fatty acid (R02687, EC 3.1.1.3). Catalysed by patatin-like phospholipase domain-containing protein 2: PNPLA2; endothelial lipase: LOC139789301, LOC139789725.
Step 3: 1-Acylglycerol <=> Glycerol. Reaction R01351.

Reaction sequence 21 (genes listed for only part of it)
Step 1: N-Acylsphingosine <=> Galactosylceramide. Reaction R01500.
Step 2: Galactosylceramide <=> Sulfatide. 3'-Phosphoadenylyl sulfate + Galactosylceramide <=> Adenosine 3',5'-bisphosphate + Sulfatide (R04017, EC 2.8.2.11). Catalysed by galactosylceramide sulfotransferase: GAL3ST1 (139805042).
Step 3: New starting compound: 1-Alkyl-2-acylglycerol <=> Galactosyl-1-alkyl-2-acylglycerol. Reaction R10804.
Step 4: Galactosyl-1-alkyl-2-acylglycerol <=> Seminolipid. 3'-Phosphoadenylyl sulfate + Galactosyl-1-alkyl-2-acylglycerol <=> Adenosine 3',5'-bisphosphate + Seminolipid (R10805, EC 2.8.2.11). Catalysed by galactosylceramide sulfotransferase: GAL3ST1.

Reaction sequence 22 (genes listed for only part of it)
Step 1: sn-Glycerol 3-phosphate <=> 1-Acyl-sn-glycerol 3-phosphate. Reaction R00851.
Step 2: 1-Acyl-sn-glycerol 3-phosphate <=> Phosphatidate. Phosphatidate + CoA <=> 1-Acyl-sn-glycerol 3-phosphate + Acyl-CoA (R02241, EC 2.3.1.51). Catalysed by lysocardiolipin and lysophospholipid acyltransferase: LCLAT1 (139794382); lysophosphatidic acid acyltransferase / lysophosphatidylinositol acyltransferase: AGPAT4 (139794629), AGPAT3 (139799683).
Step 3: Phosphatidate <=> 1,2-Diacyl-sn-glycerol. Phosphatidate + H2O <=> 1,2-Diacyl-sn-glycerol + Orthophosphate (R02239, EC 3.1.3.4). Catalysed by phospholipid phosphatase: PLPP2 (139787984), PLPP1 (139790092), PLPP3 (139798886); phosphatidate phosphatase LPIN: LPIN2 (139793097), LPIN1 (139795222), LPIN3 (139803590).
Step 4: 1,2-Diacyl-sn-glycerol <=> Triacylglycerol. Reaction R02251.

Reaction sequence 23 (genes listed for only part of it)
Step 1: Choline <=> Choline phosphate. ATP + Choline <=> ADP + Choline phosphate (R01021, EC 2.7.1.32). Catalysed by choline/ethanolamine kinase: CHKB, CHKA.
Step 2: Choline phosphate <=> CDP-choline. CTP + Choline phosphate <=> Diphosphate + CDP-choline (R01890, EC 2.7.7.15). Catalysed by choline-phosphate cytidylyltransferase: PCYT1B (139798943), PCYT1A (139799869).
Step 3: CDP-choline <=> Phosphatidylcholine. Reaction R01321.

Further reactions
* Cholesterol <=> 7alpha-Hydroxycholesterol. Cholesterol + Oxygen + [Reduced NADPH---hemoprotein reductase] <=> 7alpha-Hydroxycholesterol + [Oxidized NADPH---hemoprotein reductase] + H2O (R01463, EC 1.14.14.23). Catalysed by cholesterol 7alpha-monooxygenase: CYP7A1 (139793765).
* 3alpha,7alpha,12alpha-Trihydroxy-5beta-24-oxocholestanoyl-CoA <=> Choloyl-CoA. Propanoyl-CoA + Choloyl-CoA <=> CoA + 3alpha,7alpha,12alpha-Trihydroxy-5beta-24-oxocholestanoyl-CoA (R03719, EC 2.3.1.176). Catalysed by sterol carrier protein 2: SCP2.
* 3alpha,7alpha-Dihydroxy-5beta-24-oxocholestanoyl-CoA <=> Chenodeoxycholoyl-CoA. Propanoyl-CoA + Chenodeoxycholoyl-CoA <=> CoA + 3alpha,7alpha-Dihydroxy-5beta-24-oxocholestanoyl-CoA (R04811, EC 2.3.1.176). Catalysed by sterol carrier protein 2: SCP2.
* 3-Hydroxypropionyl-CoA <=> Propenoyl-CoA. 3-Hydroxypropionyl-CoA <=> Propenoyl-CoA + H2O (R03045, EC 4.2.1.17). Catalysed by enoyl-CoA hydratase / 3-hydroxyacyl-CoA dehydrogenase / 3,2-trans-enoyl-CoA isomerase: EHHADH; enoyl-CoA hydratase / long-chain 3-hydroxyacyl-CoA dehydrogenase: HADHA.
* Propanoyl-CoA <=> (S)-Methylmalonyl-CoA. ATP + Propanoyl-CoA + HCO3- <=> ADP + Orthophosphate + (S)-Methylmalonyl-CoA (R01859, EC 6.4.1.3). Catalysed by propionyl-CoA carboxylase beta subunit: PCCB (139799706).
* (R)-Methylmalonyl-CoA <=> Succinyl-CoA (R00833, EC 5.4.99.2). Catalysed by methylmalonyl-CoA mutase: MMUT (139795307).
* (3S)-Citramalyl-CoA <=> Acetyl-CoA + Pyruvate (R00237, EC 4.1.3.25). Catalysed by (S)-citramalyl-CoA lyase: CLYBL (139795535).
* 4,4-Dimethyl-5alpha-cholesta-8,14,24-trien-3beta-ol <=> 14-Demethyllanosterol. 14-Demethyllanosterol + NADP+ <=> 4,4-Dimethyl-5alpha-cholesta-8,14,24-trien-3beta-ol + NADPH + H+ (R05639, EC 1.3.1.70). Catalysed by Delta14-sterol reductase (lamin-B receptor): LBR (139794329).
* 14-Demethyllanosterol <=> 4alpha-Methylzymosterol-4-carboxylate. 14-Demethyllanosterol + 6 Ferrocytochrome b5 + 3 Oxygen + 6 H+ <=> 4alpha-Methylzymosterol-4-carboxylate + 6 Ferricytochrome b5 + 4 H2O (R07509, EC 1.14.18.9). Catalysed by methylsterol monooxygenase: MSMO1 (139795885).
* 4alpha-Methylzymosterol <=> 4alpha-Carboxy-5alpha-cholesta-8,24-dien-3beta-ol. 4alpha-Methylzymosterol + 6 Ferrocytochrome b5 + 3 Oxygen + 6 H+ <=> 4alpha-Carboxy-5alpha-cholesta-8,24-dien-3beta-ol + 6 Ferricytochrome b5 + 4 H2O (R12403, EC 1.14.18.9). Catalysed by methylsterol monooxygenase: MSMO1.
* OPC8-CoA <=> trans-2-Enoyl-OPC8-CoA. OPC8-CoA + FAD <=> trans-2-Enoyl-OPC8-CoA + FADH2 (R07888, EC 1.3.3.6). Catalysed by acyl-CoA oxidase: ACOX3, ACOX1.
* OPC6-CoA <=> trans-2-Enoyl-OPC6-CoA. OPC6-CoA + FAD <=> trans-2-Enoyl-OPC6-CoA + FADH2 (R07892, EC 1.3.3.6). Catalysed by acyl-CoA oxidase: ACOX3, ACOX1.
* OPC4-CoA <=> trans-2-Enoyl-OPC4-CoA. OPC4-CoA + FAD <=> trans-2-Enoyl-OPC4-CoA + FADH2 (R07896, EC 1.3.3.6). Catalysed by acyl-CoA oxidase: ACOX3, ACOX1.
* (GlcNAc)2 (Man)1 (PP-Dol)1 <=> (GlcNAc)2 (Man)2 (PP-Dol)1. GDP-D-mannose + G00003 <=> GDP + G00004 (R05973, EC 2.4.1.132). Catalysed by alpha-1,3/alpha-1,6-mannosyltransferase: ALG2 (139792993).
* (GlcNAc)2 (Man)2 (PP-Dol)1 <=> (GlcNAc)2 (Man)3 (PP-Dol)1. GDP-D-mannose + G00004 <=> GDP + G00005 (R06238, EC 2.4.1.257). Catalysed by alpha-1,3/alpha-1,6-mannosyltransferase: ALG2.
* D-Glyceraldehyde 3-phosphate <=> Glycerone phosphate (R01015, EC 5.3.1.1). Catalysed by triosephosphate isomerase (TIM): TPI1 (139805287).
* D-Glyceraldehyde 3-phosphate + Glycerone phosphate <=> D-Fructose 1,6-bisphosphate. D-Fructose 1,6-bisphosphate <=> Glycerone phosphate + D-Glyceraldehyde 3-phosphate (R01068, EC 4.1.2.13). Catalysed by fructose-bisphosphate aldolase, class I: ALDOB (139789920), ALDOC (139805868).
* D-Erythrose 4-phosphate + Glycerone phosphate <=> Sedoheptulose 1,7-bisphosphate. Sedoheptulose 1,7-bisphosphate <=> Glycerone phosphate + D-Erythrose 4-phosphate (R01829, EC 4.1.2.13). Catalysed by fructose-bisphosphate aldolase, class I: ALDOB, ALDOC.
* Dihydrofolate <=> Tetrahydrofolate. Tetrahydrofolate + NAD+ <=> Dihydrofolate + NADH + H+ (R00936, EC 1.5.1.3). Catalysed by dihydrofolate reductase: DHFR (139790074).
* Dihydrofolate <=> Tetrahydrofolate. Tetrahydrofolate + NADP+ <=> Dihydrofolate + NADPH + H+ (R00939, EC 1.5.1.3). Catalysed by dihydrofolate reductase: DHFR.
* 5-Phosphoribosylamine <=> 5'-Phosphoribosylglycinamide. ATP + 5-Phosphoribosylamine + Glycine <=> ADP + Orthophosphate + 5'-Phosphoribosylglycinamide (R04144, EC 6.3.4.13). Catalysed by phosphoribosylamine--glycine ligase / phosphoribosylglycinamide formyltransferase / phosphoribosylformylglycinamidine cyclo-ligase: GART (139800661), LOC139800696 (139800696).
* 5'-Phosphoribosylglycinamide <=> 5'-Phosphoribosyl-N-formylglycinamide. 10-Formyltetrahydrofolate + 5'-Phosphoribosylglycinamide <=> Tetrahydrofolate + 5'-Phosphoribosyl-N-formylglycinamide (R04325, EC 2.1.2.2). Catalysed by phosphoribosylamine--glycine ligase / phosphoribosylglycinamide formyltransferase / phosphoribosylformylglycinamidine cyclo-ligase: GART, LOC139800696.
* 2-(Formamido)-N1-(5'-phosphoribosyl)acetamidine <=> Aminoimidazole ribotide. ATP + 2-(Formamido)-N1-(5'-phosphoribosyl)acetamidine <=> ADP + Orthophosphate + Aminoimidazole ribotide (R04208, EC 6.3.3.1). Catalysed by phosphoribosylamine--glycine ligase / phosphoribosylglycinamide formyltransferase / phosphoribosylformylglycinamidine cyclo-ligase: GART, LOC139800696.
* (R)-Mevalonate <=> (R)-5-Phosphomevalonate. ATP + (R)-Mevalonate <=> ADP + (R)-5-Phosphomevalonate (R02245, EC 2.7.1.36). Catalysed by mevalonate kinase: MVK (139805231).
* 3-Phospho-D-glycerate <=> 2-Phospho-D-glycerate. 2-Phospho-D-glycerate <=> 3-Phospho-D-glycerate (R01518, EC 5.4.2.11). Catalysed by 2,3-bisphosphoglycerate-dependent phosphoglycerate mutase: PGAM1 (139798220); bisphosphoglycerate/phosphoglycerate mutase: BPGM (139791137).
* Phosphoenolpyruvate <=> Pyruvate. ATP + Pyruvate <=> ADP + Phosphoenolpyruvate (R00200, EC 2.7.1.40). Catalysed by pyruvate kinase: PKM (139801065).
* (Man)1 (Ser/Thr)1 <=> (GlcNAc)1 (Man)1 (Ser/Thr)1. UDP-N-acetyl-D-glucosamine + G13027 <=> UDP + G13087 (R11407, EC 2.4.1.312). Catalysed by protein O-mannose beta-1,4-N-acetylglucosaminyltransferase: POMGNT2 (139792299).
* (GlcNAc)1 (Man)1 (Ser/Thr)1 <=> O-mannose core M3. G13087 + UDP-N-acetyl-D-galactosamine <=> O-mannose core M3 + UDP (R12292, EC 2.4.1.313). Catalysed by beta-1,3-N-acetylgalactosaminyltransferase 2: B3GALNT2 (139793998).
* O-mannose core M3 <=> Phospho-core M3. O-mannose core M3 + ATP <=> Phospho-core M3 + ADP (R12293, EC 2.7.1.183). Catalysed by glycoprotein-mannosyl O6-kinase: POMK (139795746).
* L-Serine <=> Hydroxypyruvate. L-Serine + Glyoxylate <=> Hydroxypyruvate + Glycine (R00588, EC 2.6.1.45). Catalysed by alanine-glyoxylate transaminase / serine-glyoxylate transaminase / serine-pyruvate transaminase: AGXT (139799576).
* Hydroxypyruvate <=> D-Glycerate. D-Glycerate + NAD+ <=> Hydroxypyruvate + NADH + H+ (R01388, EC 1.1.1.81). Catalysed by glyoxylate/hydroxypyruvate reductase: GRHPR (139790249).
* L-Glutamate <=> L-Glutamyl-tRNA(Glu). tRNA(Glu) + L-Glutamate + ATP <=> L-Glutamyl-tRNA(Glu) + Diphosphate + AMP (R05578, EC 6.1.1.17). Catalysed by glutamyl-tRNA synthetase: EARS2 (139804077).
* Uroporphyrinogen III <=> Coproporphyrinogen III. Uroporphyrinogen III <=> Coproporphyrinogen III + 4 CO2 (R03197, EC 4.1.1.37). Catalysed by uroporphyrinogen decarboxylase: UROD (139799021).
* Glyoxylate + L-Glutamate <=> 2-Oxoglutarate + Glycine. Glycine + 2-Oxoglutarate <=> Glyoxylate + L-Glutamate (R00372, EC 2.6.1.44). Catalysed by alanine-glyoxylate transaminase / serine-glyoxylate transaminase / serine-pyruvate transaminase: AGXT.
* Glyoxylate <=> Glycine. L-Alanine + Glyoxylate <=> Pyruvate + Glycine (R00369, EC 2.6.1.44). Catalysed by alanine-glyoxylate transaminase / serine-glyoxylate transaminase / serine-pyruvate transaminase: AGXT.
* Hydroxypyruvate <=> D-Glycerate. D-Glycerate + NADP+ <=> Hydroxypyruvate + NADPH + H+ (R01392, EC 1.1.1.79, 1.1.1.81). Catalysed by glyoxylate/hydroxypyruvate reductase: GRHPR.
* Malonyl-[acp] methyl ester <=> 3-Ketoglutaryl-[acp] methyl ester. Malonyl-[acp] methyl ester + Malonyl-[acyl-carrier protein] <=> 3-Ketoglutaryl-[acp] methyl ester + CO2 + Acyl-carrier protein (R10115, EC 2.3.1.179). Catalysed by 3-oxoacyl-[acyl-carrier-protein] synthase II: OXSM.
* Glutaryl-[acp] methyl ester <=> 3-Ketopimeloyl-[acp] methyl ester. Glutaryl-[acp] methyl ester + Malonyl-[acyl-carrier protein] <=> 3-Ketopimeloyl-[acp] methyl ester + CO2 + Acyl-carrier protein (R10119, EC 2.3.1.179). Catalysed by 3-oxoacyl-[acyl-carrier-protein] synthase II: OXSM.
* Dodecanoyl-[acyl-carrier protein] <=> Dodecanoic acid. Dodecanoyl-[acyl-carrier protein] + H2O <=> Acyl-carrier protein + Dodecanoic acid (R04014, EC 3.1.2.21). Catalysed by medium-chain acyl-[acyl-carrier-protein] hydrolase: OLAH (139793682).
* Uridine <=> alpha-D-Ribose 1-phosphate. Uridine + Orthophosphate <=> Uracil + alpha-D-Ribose 1-phosphate (R01876, EC 2.4.2.3). Catalysed by uridine phosphorylase: UPP1 (139792852).
* 1-Phosphatidyl-D-myo-inositol <=> (GlcNAc)1 (Ino-P)1. UDP-N-acetyl-D-glucosamine + 1-Phosphatidyl-D-myo-inositol <=> UDP + G00143 (R05916, EC 2.4.1.198). Catalysed by phosphatidylinositol N-acetylglucosaminyltransferase subunit Q: PIGQ (139804154).
* (GlcN)1 (Ino(acyl)-P)1 (Man)2 <=> (GlcN)1 (Ino(acyl)-P)1 (Man)2 (EtN)1 (P)1. G13128 + Phosphatidylethanolamine <=> G00148 + 1,2-Diacyl-sn-glycerol (R12351, EC 2.7.-.-). Catalysed by GPI ethanolamine phosphate transferase 1: PIGN (139792798).
* (GlcN)1 (Ino(acyl)-P)1 (Man)3 (EtN)1 (P)1 <=> (GlcN)1 (Ino(acyl)-P)1 (Man)3 (EtN)2 (P)2. Phosphatidylethanolamine + G00149 <=> 1,2-Diacyl-sn-glycerol + G13044 (R08107, EC 2.7.-.-). Catalysed by GPI ethanolamine phosphate transferase 2/3 subunit F: PIGF (139794194).
* (GlcN)1 (Ino(acyl)-P)1 (Man)3 (EtN)2 (P)2 <=> (GlcN)1 (Ino(acyl)-P)1 (Man)3 (EtN)3 (P)3. Phosphatidylethanolamine + G13044 <=> 1,2-Diacyl-sn-glycerol + G13152 (R12702, EC 2.7.-.-). Catalysed by GPI ethanolamine phosphate transferase 2/3 subunit F: PIGF.
* UDP-glucose <=> UDP-glucuronate. UDP-glucose + H2O + 2 NAD+ <=> UDP-glucuronate + 2 NADH + 2 H+ (R00286, EC 1.1.1.22). Catalysed by UDPglucose 6-dehydrogenase: UGDH (139796092).
* D-Glucuronate <=> L-Gulonate. L-Gulonate + NADP+ <=> D-Glucuronate + NADPH + H+ (R01481, EC 1.1.1.2). Catalysed by alcohol dehydrogenase (NADP+): AKR1A1 (139799006).
* D-Xylulose <=> D-Xylulose 5-phosphate. ATP + D-Xylulose <=> ADP + D-Xylulose 5-phosphate (R01639, EC 2.7.1.17). Catalysed by xylulokinase: XYLB (139792024).
* L-Cystathionine <=> L-Homocysteine. L-Cystathionine + H2O <=> L-Homocysteine + Ammonia + Pyruvate (R01286, EC 4.4.1.13). Catalysed by kynurenine---oxoglutarate transaminase / cysteine-S-conjugate beta-lyase / glutamine---phenylpyruvate transaminase: KYAT3 (139799121), KYAT1 (139806322).
* Core fucose <=> (Gal)2 (GlcNAc)4 (LFuc)1 (Man)3 (Asn)1. 2 UDP-D-galactose + Core fucose <=> 2 UDP + G00017 (R05989, EC 2.4.1.38). Catalysed by beta-1,4-galactosyltransferase 1: B4GALT1 (139789502).
* (GlcA)2 (GlcN)1 (GlcNAc)1 (LIdoA)1 (S)3 <=> (GlcA)2 (GlcN)1 (GlcNAc)1 (S)3. G13035 + H2O <=> G13036 + L-Iduronic acid (R07813, EC 3.2.1.76). Catalysed by L-iduronidase: IDUA (139790025).
* (GlcA)2 (GlcN)1 (GlcNAc)1 (S)2 <=> (GlcA)2 (GlcNAc)2 (S)2. Acetyl-CoA + G13037 <=> CoA + G13038 (R07815, EC 2.3.1.78). Catalysed by heparan-alpha-glucosaminide N-acetyltransferase: HGSNAT (139795745).
* 5-Carboxy-2-pentenoyl-CoA <=> (3S)-3-Hydroxyadipyl-CoA. 5-Carboxy-2-pentenoyl-CoA + H2O <=> (3S)-3-Hydroxyadipyl-CoA (R06942, EC 4.2.1.17). Catalysed by enoyl-CoA hydratase / 3-hydroxyacyl-CoA dehydrogenase / 3,2-trans-enoyl-CoA isomerase: EHHADH; enoyl-CoA hydratase / long-chain 3-hydroxyacyl-CoA dehydrogenase: HADHA.
* (3S)-3-Hydroxyadipyl-CoA <=> 3-Oxoadipyl-CoA. (3S)-3-Hydroxyadipyl-CoA + NAD+ <=> 3-Oxoadipyl-CoA + NADH + H+ (R06941, EC 1.1.1.35). Catalysed by enoyl-CoA hydratase / 3-hydroxyacyl-CoA dehydrogenase / 3,2-trans-enoyl-CoA isomerase: EHHADH.
* Deamino-NAD+ <=> NAD+. ATP + Deamino-NAD+ + L-Glutamine + H2O <=> AMP + Diphosphate + NAD+ + L-Glutamate (R00257, EC 6.3.5.1). Catalysed by NAD+ synthase (glutamine-hydrolysing): NADSYN1 (139804804).
* 2-Polyprenyl-3-methyl-6-methoxy-1,4-benzoquinone <=> 2-Polyprenyl-3-methyl-5-hydroxy-6-methoxy-1,4-benzoquinone. 2-Polyprenyl-3-methyl-6-methoxy-1,4-benzoquinone + NADH + Oxygen <=> 2-Polyprenyl-3-methyl-5-hydroxy-6-methoxy-1,4-benzoquinone + NAD+ + H2O (R13408, EC 1.14.13.253). Catalysed by 3-demethoxyubiquinone 3-hydroxylase (NADH): COQ7 (139804357).
* ADP <=> dADP. dADP + Thioredoxin disulfide + H2O <=> Thioredoxin + ADP (R02017, EC 1.17.4.1). Catalysed by ribonucleoside-diphosphate reductase subunit M2: RRM2B (139793434), RRM2 (139795211).
* GDP <=> dGDP. dGDP + Thioredoxin disulfide + H2O <=> GDP + Thioredoxin (R02019, EC 1.17.4.1). Catalysed by ribonucleoside-diphosphate reductase subunit M2: RRM2B, RRM2.
* CDP <=> dCDP. dCDP + Thioredoxin disulfide + H2O <=> Thioredoxin + CDP (R02024, EC 1.17.4.1). Catalysed by ribonucleoside-diphosphate reductase subunit M2: RRM2B, RRM2.
* UDP <=> dUDP. dUDP + Thioredoxin disulfide + H2O <=> Thioredoxin + UDP (R02018, EC 1.17.4.1). Catalysed by ribonucleoside-diphosphate reductase subunit M2: RRM2B, RRM2.
* 4-Methyl-2-oxopentanoate + Thiamin diphosphate <=> 3-Methyl-1-hydroxybutyl-ThPP + CO2 (R07601, EC 1.2.4.4). Catalysed by 2-oxoisovalerate dehydrogenase E1 component subunit alpha: BCKDHA (139790845).
* 3-Methyl-1-hydroxybutyl-ThPP + Enzyme N6-(lipoyl)lysine <=> [Dihydrolipoyllysine-residue (2-methylpropanoyl)transferase] S-(3-methylbutanoyl)dihydrolipoyllysine + Thiamin diphosphate (R07602, EC 1.2.4.4). Catalysed by 2-oxoisovalerate dehydrogenase E1 component subunit alpha: BCKDHA.
* 3-Methylbutanoyl-CoA <=> 3-Methylcrotonyl-CoA. 3-Methylbutanoyl-CoA + FAD <=> 3-Methylcrotonyl-CoA + FADH2 (R04095, EC 1.3.8.7). Catalysed by acyl-CoA dehydrogenase: ACADM.
* 3-Methylglutaconyl-CoA <=> (S)-3-Hydroxy-3-methylglutaryl-CoA. (S)-3-Hydroxy-3-methylglutaryl-CoA <=> 3-Methylglutaconyl-CoA + H2O (R02085, EC 4.2.1.18). Catalysed by methylglutaconyl-CoA hydratase: AUH (139790115).
* L-Citrulline + L-Aspartate <=> N-(L-Arginino)succinate. ATP + L-Citrulline + L-Aspartate <=> AMP + Diphosphate + N-(L-Arginino)succinate (R01954, EC 6.3.4.5). Catalysed by argininosuccinate synthase: ASS1 (139806429).
* (R)-4'-Phosphopantothenoyl-L-cysteine <=> Pantetheine 4'-phosphate. (R)-4'-Phosphopantothenoyl-L-cysteine <=> Pantetheine 4'-phosphate + CO2 (R03269, EC 4.1.1.36). Catalysed by phosphopantothenoylcysteine decarboxylase: PPCDC (139800920).
* Acetate <=> Acetyl-CoA. ATP + Acetate + CoA <=> AMP + Diphosphate + Acetyl-CoA (R00235, EC 6.2.1.1). Catalysed by acetyl-CoA synthetase: ACSS1 (139794415), LOC139797134 (139797134), ACSS2 (139803484).
* L-Gulonate <=> L-Gulono-1,4-lactone. L-Gulono-1,4-lactone + H2O <=> L-Gulonate (R02933, EC 3.1.1.17). Catalysed by gluconolactonase: RGN (139797519), LOC139797532 (139797532).
* 2-Amino-3-carboxymuconate semialdehyde <=> 2-Aminomuconate semialdehyde. 2-Amino-3-carboxymuconate semialdehyde <=> 2-Aminomuconate semialdehyde + CO2 (R04323, EC 4.1.1.45). Catalysed by aminocarboxymuconate-semialdehyde decarboxylase: ACMSD (139797391).
* 2-Aminomuconate semialdehyde <=> 2-Aminomuconate. 2-Aminomuconate semialdehyde + NAD+ + H2O <=> 2-Aminomuconate + H+ + NADH (R03889, EC 1.2.1.32). Catalysed by aminomuconate-semialdehyde dehydrogenase: ALDH8A1 (139794777).
* IMP <=> Inosine. IMP + H2O <=> Inosine + Orthophosphate (R01126, EC 3.1.3.5). Catalysed by 5'-nucleotidase: LOC139788916, NT5C1B, NT5C2, NT5M, LOC139804528, NT5C, NT5C1A.
* AMP <=> Adenosine. AMP + H2O <=> Adenosine + Orthophosphate (R00183, EC 3.1.3.5). Catalysed by 5'-nucleotidase: LOC139788916, NT5C1B, NT5C2, NT5M, LOC139804528, NT5C, NT5C1A.
* Hypoxanthine <=> Xanthine. Hypoxanthine + NAD+ + H2O <=> Xanthine + NADH + H+ (R01768, EC 1.17.1.4). Catalysed by xanthine dehydrogenase/oxidase: XDH.
* Hypoxanthine <=> Xanthine. Hypoxanthine + Oxygen + H2O <=> Xanthine + Hydrogen peroxide (R01769, EC 1.17.3.2). Catalysed by xanthine dehydrogenase/oxidase: XDH.
* Androsterone <=> Androstan-3alpha,17beta-diol. Androstan-3alpha,17beta-diol + NAD+ <=> Androsterone + NADH + H+ (R13039, EC 1.1.1.-). Catalysed by hydroxysteroid 17beta dehydrogenase 11: LOC139800482 (139800482), HSD17B11 (139800483).
* L-Glutamine <=> Carbamoyl phosphate. 2 ATP + L-Glutamine + HCO3- + H2O <=> 2 ADP + Orthophosphate + L-Glutamate + Carbamoyl phosphate (R00575, EC 6.3.5.5). Catalysed by carbamoyl-phosphate synthase / aspartate carbamoyltransferase / dihydroorotase: CAD (139795423).
* Carbamoyl phosphate <=> N-Carbamoyl-L-aspartate. Carbamoyl phosphate + L-Aspartate <=> Orthophosphate + N-Carbamoyl-L-aspartate (R01397, EC 2.1.3.2). Catalysed by carbamoyl-phosphate synthase / aspartate carbamoyltransferase / dihydroorotase: CAD.
* N-Carbamoyl-L-aspartate <=> (S)-Dihydroorotate. (S)-Dihydroorotate + H2O <=> N-Carbamoyl-L-aspartate (R01993, EC 3.5.2.3). Catalysed by carbamoyl-phosphate synthase / aspartate carbamoyltransferase / dihydroorotase: CAD.
* Urocanate <=> 4-Imidazolone-5-propanoate. 4-Imidazolone-5-propanoate <=> Urocanate + H2O (R02914, EC 4.2.1.49). Catalysed by urocanate hydratase: UROC1 (139801579).
* L-Threonine <=> 2-Oxobutanoate. L-Threonine <=> 2-Oxobutanoate + Ammonia (R00996, EC 4.3.1.19). Catalysed by threonine dehydratase: LOC139798144 (139798144).
* (Gal)2 (GlcNAc)2 (S)2 <=> (Gal)1 (GlcNAc)2 (S)2. G01977 + H2O <=> G13073 + D-Galactose (R07807, EC 3.2.1.23). Catalysed by beta-galactosidase: GLB1 (139792514).
* UDP-N-acetyl-alpha-D-glucosamine <=> N-Acetyl-D-mannosamine. UDP-N-acetyl-alpha-D-glucosamine + H2O <=> N-Acetyl-D-mannosamine + UDP (R00414, EC 3.2.1.183). Catalysed by bifunctional UDP-N-acetylglucosamine 2-epimerase / N-acetylmannosamine kinase: GNE (139790199).
* N-Acetyl-D-mannosamine <=> N-Acetyl-D-mannosamine 6-phosphate. ATP + N-Acetyl-D-mannosamine <=> ADP + N-Acetyl-D-mannosamine 6-phosphate (R02705, EC 2.7.1.60). Catalysed by bifunctional UDP-N-acetylglucosamine 2-epimerase / N-acetylmannosamine kinase: GNE.
* (2R)-3-Sulfolactate <=> 3-Sulfopyruvate. (2R)-3-Sulfolactate + NAD+ <=> 3-Sulfopyruvate + NADH + H+ (R07136, EC 1.1.1.37). Catalysed by malate dehydrogenase: MDH2.
* 4-Maleylacetoacetate <=> 4-Fumarylacetoacetate (R03181, EC 5.2.1.2). Catalysed by maleylacetoacetate isomerase: GSTZ1 (139797085).
* 4-Fumarylacetoacetate <=> Acetoacetate + Fumarate. Acetoacetate + Fumarate <=> 4-Fumarylacetoacetate + H2O (R01364, EC 3.7.1.2). Catalysed by fumarylacetoacetase: FAH (139800844).
* Propanoyl-CoA <=> Propenoyl-CoA. Propanoyl-CoA + Oxygen <=> Propenoyl-CoA + Hydrogen peroxide (R12356, EC 1.3.3.6). Catalysed by acyl-CoA oxidase: ACOX3, ACOX1.
* 3-Hydroxypropionyl-CoA <=> 3-Hydroxypropanoate. 3-Hydroxypropanoate + CoA <=> 3-Hydroxypropionyl-CoA + H2O (R03158, EC 3.1.2.4). Catalysed by 3-hydroxyisobutyryl-CoA hydrolase: HIBCH (139797850).
* Sphinganine <=> Dihydroceramide. Acyl-CoA + Sphinganine <=> CoA + Dihydroceramide (R06517, EC 2.3.1.297, 2.3.1.298). Catalysed by very-long-chain ceramide synthase / ultra-long-chain ceramide synthase: CERS3 (139800779).
* (GalNAc)2 (GlcA)1 (LIdoA)1 (S)2 <=> (GalNAc)2 (GlcA)1 (S)2. G13042 + H2O <=> G12336 + L-Iduronic acid (R07822, EC 3.2.1.76). Catalysed by L-iduronidase: IDUA.
* Precursor Z <=> Molybdopterin. Precursor Z + 2 Thiocarboxy-[sulfur-carrier protein] <=> Molybdopterin + 2 Sulfur-carrier protein (R09395, EC 2.8.1.12). Catalysed by molybdopterin synthase catalytic subunit: MOCS2 (139789903).
* L-Serine <=> Pyruvate. L-Serine <=> Pyruvate + Ammonia (R00220, EC 4.3.1.19). Catalysed by threonine dehydratase: LOC139798144.
* 3-Aminopropanal <=> beta-Alanine. 3-Aminopropanal + NAD+ + H2O <=> beta-Alanine + NADH + H+ (R00904, EC 1.2.1.3). Catalysed by aldehyde dehydrogenase family 9 member A1: ALDH9A1 (139799393).
* Androstenedione <=> Testosterone. Testosterone + NAD+ <=> Androstenedione + NADH + H+ (R01836, EC 1.1.1.239). Catalysed by 17beta-estradiol 17-dehydrogenase / 3alpha(17beta)-hydroxysteroid dehydrogenase (NAD+): HSD17B2 (139801946).
* Testosterone <=> Dihydrotestosterone. Dihydrotestosterone + NADP+ <=> Testosterone + NADPH + H+ (R02497, EC 1.3.1.22). Catalysed by 3-oxo-5-alpha-steroid 4-dehydrogenase 3 / polyprenol reductase: SRD5A3 (139796009).
* IMP <=> N6-(1,2-Dicarboxyethyl)-AMP. GTP + IMP + L-Aspartate <=> GDP + Orthophosphate + N6-(1,2-Dicarboxyethyl)-AMP (R01135, EC 6.3.4.4). Catalysed by adenylosuccinate synthase: ADSS2 (139794043), ADSS1 (139796895).
* Xanthosine 5'-phosphate <=> GMP. ATP + Xanthosine 5'-phosphate + Ammonia <=> AMP + Diphosphate + GMP (R01230, EC 6.3.5.2). Catalysed by GMP synthase (glutamine-hydrolysing): GMPS (139800110).
* Xanthosine 5'-phosphate <=> GMP. ATP + Xanthosine 5'-phosphate + L-Glutamine + H2O <=> AMP + Diphosphate + GMP + L-Glutamate (R01231, EC 6.3.5.2). Catalysed by GMP synthase (glutamine-hydrolysing): GMPS.
* 1D-myo-Inositol 3-phosphate <=> myo-Inositol. 1D-myo-Inositol 3-phosphate + H2O <=> myo-Inositol + Orthophosphate (R01187, EC 3.1.3.25). Catalysed by myo-inositol-1(or 4)-monophosphatase: IMPA2 (139793054), IMPA1 (139793329).
* L-Arginine <=> Agmatine. L-Arginine <=> Agmatine + CO2 (R00566, EC 4.1.1.19). Catalysed by arginine decarboxylase: AZIN2 (139807203).
* N4-Acetylaminobutanal <=> 4-Acetamidobutanoate. N4-Acetylaminobutanal + NAD+ + H2O <=> 4-Acetamidobutanoate + NADH + H+ (R05050, EC 1.2.1.3). Catalysed by aldehyde dehydrogenase family 9 member A1: ALDH9A1.
* (Xyl)1 (Ser)1 <=> (Gal)1 (Xyl)1 (Ser)1. UDP-D-galactose + G00154 <=> UDP + G00155 (R05926, EC 2.4.1.133). Catalysed by xylosylprotein 4-beta-galactosyltransferase: B4GALT7 (139803126).
* L-Noradrenaline <=> L-Adrenaline. S-Adenosyl-L-methionine + L-Noradrenaline <=> S-Adenosyl-L-homocysteine + L-Adrenaline (R02533, EC 2.1.1.28). Catalysed by phenylethanolamine N-methyltransferase: PNMT (139788364).
* D-Galactose <=> alpha-D-Galactose (R10619, EC 5.1.3.3). Catalysed by aldose 1-epimerase: GALM (139794450).
* C22963 <=> C22964. C22963 + H2O <=> C22964 + Unsaturated fatty acid (R13394, EC 3.1.1.-). Catalysed by post-GPI attachment to proteins factor 3: PGAP3 (139788457).
* O-Phospho-L-serine <=> L-Serine. O-Phospho-L-serine + H2O <=> L-Serine + Orthophosphate (R00582, EC 3.1.3.3). Catalysed by phosphoserine phosphatase: PSPH (139806226).
* (Gal)2 (GlcA)1 (GlcNAc)1 (Xyl)1 (Ser)1 <=> (Gal)2 (GlcA)2 (GlcNAc)1 (Xyl)1 (Ser)1. UDP-D-glucuronate + G00162 <=> UDP + G00163 (R05935, EC 2.4.1.225). Catalysed by glucuronyl/N-acetylglucosaminyl transferase EXT2: EXT2 (139796626).
* D-Mannose <=> D-Mannose 6-phosphate. ATP + D-Mannose <=> ADP + D-Mannose 6-phosphate (R01326, EC 2.7.1.1). Catalysed by hexokinase: LOC139788831, LOC139798420, LOC139798421, HK3.
* Glucosylceramide <=> Lactosylceramide. Glucosylceramide + UDP-alpha-D-galactose <=> Lactosylceramide + UDP (R03354, EC 2.4.1.274). Catalysed by beta-1,4-galactosyltransferase 6: B4GALT6 (139793158); beta-1,4-galactosyltransferase 5: B4GALT5 (139803372).
* Sphingosine <=> Sphingosine 1-phosphate. Sphingosine + ATP <=> Sphingosine 1-phosphate + ADP (R01926, EC 2.7.1.91). Catalysed by sphingosine kinase: SPHK1 (139805510).
* Lc3Cer <=> Paragloboside. UDP-D-galactose + Lc3Cer <=> UDP + Paragloboside (R05977, EC 2.4.1.-). Catalysed by beta-1,4-galactosyltransferase 1: B4GALT1.
* D-Glucose 1-phosphate <=> D-Glucose 6-phosphate (R08639, EC 5.4.2.2). Catalysed by phosphoglucomutase: PGM1.
* Hexadecanoic acid <=> Palmitoyl-CoA. ATP + Hexadecanoic acid + CoA <=> AMP + Palmitoyl-CoA + Diphosphate (R01280, EC 6.2.1.3). Catalysed by long-chain-fatty-acid---CoA ligase: ACSL1 (139795951), ACSL5 (139798568), ACSL3 (139799647), ACSL4 (139802416), ACSL6 (139802815).
* (Glc)3 (GlcNAc)2 (Man)9 (PP-Dol)1 + Protein asparagine <=> Dolichyl diphosphate + (Glc)3 (GlcNAc)2 (Man)9 (Asn)1. Protein asparagine + G00008 <=> Dolichyl diphosphate + G00009 (R05976, EC 2.4.99.18). Catalysed by dolichyl-diphosphooligosaccharide---protein glycosyltransferase: STT3B (139792322), STT3A (139807695); dolichyl-diphosphooligosaccharide---protein glycosyltransferase subunit 1 (ribophorin I): RPN1 (139801550); dolichyl-diphosphooligosaccharide---protein glycosyltransferase subunit 2 (ribophorin II): RPN2 (139803746); dolichyl-diphosphooligosaccharide---protein glycosyltransferase subunit DDOST/WBP1: DDOST (139806745).
* 2-Oxoadipate <=> Glutaryl-CoA. 2-Oxoadipate + CoA + NAD+ <=> Glutaryl-CoA + CO2 + NADH + H+ (R01933, EC 1.2.1.-). Catalysed by dihydrolipoyl dehydrogenase: DLD.
* Malonyl-[acyl-carrier protein] + Hexadecanoyl-[acp] <=> 3-Oxostearoyl-[acp]. Hexadecanoyl-[acp] + Malonyl-[acyl-carrier protein] <=> 3-Oxostearoyl-[acp] + Acyl-carrier protein + CO2 (R07762, EC 2.3.1.179). Catalysed by 3-oxoacyl-[acyl-carrier-protein] synthase II: OXSM.
* Octanoyl-[acp] <=> Octanoic acid. Octanoyl-[acp] + H2O <=> Acyl-carrier protein + Octanoic acid (R08157, EC 3.1.2.21). Catalysed by medium-chain acyl-[acyl-carrier-protein] hydrolase: OLAH.
* Decanoyl-[acp] <=> Decanoic acid. Decanoyl-[acp] + H2O <=> Acyl-carrier protein + Decanoic acid (R08158, EC 3.1.2.21). Catalysed by medium-chain acyl-[acyl-carrier-protein] hydrolase: OLAH.
* Tetradecanoyl-[acp] <=> Tetradecanoic acid. Tetradecanoyl-[acp] + H2O <=> Acyl-carrier protein + Tetradecanoic acid (R08159, EC 3.1.2.14). Catalysed by fatty acid synthase, animal type: FASN.
* Hexadecanoyl-[acp] <=> Hexadecanoic acid. Hexadecanoyl-[acp] + H2O <=> Acyl-carrier protein + Hexadecanoic acid (R01706, EC 2.3.1.85). Catalysed by fatty acid synthase, animal type: FASN.
* Hexadecanoic acid <=> Palmitoyl-CoA. Palmitoyl-CoA + H2O <=> CoA + Hexadecanoic acid (R01274, EC 3.1.2.2, 3.1.2.22). Catalysed by palmitoyl-protein thioesterase: PPT1 (139807035); acyl-coenzyme A thioesterase 7: ACOT7 (139806827).
* Links Retinyl palmitate and Hexadecanoic acid + Retinol. Retinyl palmitate + H2O <=> Retinol + Hexadecanoic acid (R02368, EC 3.1.1.-). Catalysed by patatin-like phospholipase domain-containing protein 4: PNPLA4 (139797816).
* Retinol <=> Retinal. Retinol + NAD+ <=> Retinal + NADH + H+ (R02124, EC 1.1.1.105). Catalysed by dehydrogenase/reductase SDR family member 7C: DHRS7C (139805406).
* Retinal <=> beta-Carotene. beta-Carotene + Oxygen <=> 2 Retinal (R00032, EC 1.13.11.63). Catalysed by beta-carotene 15,15'-dioxygenase: BCO1 (139801952).
* Retinal <=> Retinoate. Retinal + NAD+ + H2O <=> Retinoate + NADH + H+ (R02123, EC 1.2.1.36). Catalysed by retinal dehydrogenase: ALDH1A1 (139790315), ALDH1A3 (139800776), ALDH1A2 (139801148).
* Retinoate <=> all-trans-4-Hydroxyretinoic acid. Retinoate + [Reduced NADPH---hemoprotein reductase] + Oxygen <=> all-trans-4-Hydroxyretinoic acid + [Oxidized NADPH---hemoprotein reductase] + H2O (R08392, EC 1.14.14.-). Catalysed by cytochrome P450 family 2 subfamily W1: CYP2W1 (139803866); cytochrome P450 family 26 subfamily B: CYP26B1 (139800306); cytochrome P450 family 26 subfamily C: CYP26C1 (139798275).
* Retinal <=> Retinoate. Retinal + Oxygen + H2O <=> Retinoate + Hydrogen peroxide (R02125, EC 1.2.3.1). Catalysed by aldehyde oxidase: AOX1 (139797902).
* Links Retinyl ester and 11-cis-Retinol. Retinyl ester + H2O <=> 11-cis-Retinol + Fatty acid (R08388, EC 3.1.1.64). Catalysed by retinoid isomerohydrolase / lutein isomerase: RPE65 (139798809).
* Pantetheine 4'-phosphate <=> Dephospho-CoA. Dephospho-CoA + H2O <=> Pantetheine 4'-phosphate + AMP (R03036, EC 3.6.1.9). Catalysed by ectonucleotide pyrophosphatase/phosphodiesterase family member 1/3: ENPP1 (139794797), ENPP3 (139794798).
* Acetoacetyl-CoA <=> Acetoacetate. Succinyl-CoA + Acetoacetate <=> Succinate + Acetoacetyl-CoA (R00410, EC 2.8.3.5). Catalysed by 3-oxoacid CoA-transferase: OXCT1 (139789531).
* Cholesterol <=> Cholesterol sulfate. Cholesterol + Sulfate <=> Cholesterol sulfate + H2O (R08941, EC 3.1.6.2). Catalysed by steryl-sulfatase: STS (139797768).
* Carnosine <=> beta-Alanyl-N(pi)-methyl-L-histidine. S-Adenosyl-L-methionine + Carnosine <=> S-Adenosyl-L-homocysteine + beta-Alanyl-N(pi)-methyl-L-histidine (R02144, EC 2.1.1.22). Catalysed by carnosine N-methyltransferase: CARNMT1 (139790327).
* Propanoyl-CoA <=> 2-Methylacetoacetyl-CoA. Propanoyl-CoA + Acetyl-CoA <=> CoA + 2-Methylacetoacetyl-CoA (R00927, EC 2.3.1.16). Catalysed by acetyl-CoA acyltransferase 2: LOC139789302, LOC139789642.
* L-Glutamate <=> L-Glutamine. L-Glutamine + H2O <=> L-Glutamate + Ammonia (R00256, EC 6.3.5.5). Catalysed by carbamoyl-phosphate synthase / aspartate carbamoyltransferase / dihydroorotase: CAD.
* Glycine + 2-Oxoglutarate <=> Glyoxylate + L-Glutamate. Glycine + H2O + Oxygen <=> Glyoxylate + Ammonia + Hydrogen peroxide (R00366, EC 1.4.3.3). Catalysed by D-amino-acid oxidase: DAO (139805102).
* Glyoxylate <=> Glycolate. Glycolate + NADP+ <=> Glyoxylate + NADPH + H+ (R00465, EC 1.1.1.79). Catalysed by glyoxylate/hydroxypyruvate reductase: GRHPR.

The pathway described above: Metabolic pathways - Heliangelus exortis (tourmaline sunangel)
KEGG pathway hek01100
